# Nucleotide metabolism - Thiorhodovibrio litoralis
KEGG pathway tlr01232
Organism: Thiorhodovibrio litoralis (Prokaryotes > Bacteria > other Gammaproteobacteria > Thiorhodovibrio)
The steps and any description are KEGG's general ones. This genome's genes are matched to them by orthology.
Class: Pathway map

[Deoxyribonucleotide biosynthesis, ADP/GDP/CDP/UDP => dATP/dGTP/dCTP/dUTP (module M00053, complete in this genome)]
(1) ADP => dADP. dADP + Thioredoxin disulfide + H2O <=> Thioredoxin + ADP (R02017, EC 1.17.4.1). Catalysed by ribonucleoside-diphosphate reductase alpha chain: nrdA (Thiosp_03876); ribonucleoside-diphosphate reductase beta chain: nrdB (Thiosp_03878).
(2) dADP <=> dATP. ATP + dADP <=> ADP + dATP (R01137, EC 2.7.4.6). Catalysed by nucleoside-diphosphate kinase: ndk (Thiosp_04214).
(3) New starting compound: GDP => dGDP. dGDP + Thioredoxin disulfide + H2O <=> GDP + Thioredoxin (R02019, EC 1.17.4.1). Catalysed by ribonucleoside-diphosphate reductase alpha chain: nrdA; ribonucleoside-diphosphate reductase beta chain: nrdB.
(4) dGDP <=> dGTP. ATP + dGDP <=> ADP + dGTP (R01857, EC 2.7.4.6). Catalysed by nucleoside-diphosphate kinase: ndk.
(5) New starting compound: CDP => dCDP. dCDP + Thioredoxin disulfide + H2O <=> Thioredoxin + CDP (R02024, EC 1.17.4.1). Catalysed by ribonucleoside-diphosphate reductase alpha chain: nrdA; ribonucleoside-diphosphate reductase beta chain: nrdB.
(6) dCDP <=> dCTP. ATP + dCDP <=> ADP + dCTP (R02326, EC 2.7.4.6). Catalysed by nucleoside-diphosphate kinase: ndk.
(7) New starting compound: UDP <=> dUDP. dUDP + Thioredoxin disulfide + H2O <=> Thioredoxin + UDP (R02018, EC 1.17.4.1). Catalysed by ribonucleoside-diphosphate reductase alpha chain: nrdA; ribonucleoside-diphosphate reductase beta chain: nrdB.
(8) dUDP <=> dUTP. ATP + dUDP <=> ADP + dUTP (R02331, EC 2.7.4.6). Catalysed by nucleoside-diphosphate kinase: ndk.

[Pyrimidine deoxyribonucleotide biosynthesis, UDP => dTTP (module M00938, complete in this genome)]
(1) UDP <=> dUDP. Reaction R02018 (nrdA, nrdB), as in step 7 of module M00053.
(2) dUDP <=> dUTP. Reaction R02331 (ndk), as in step 8 of module M00053.
(3) dUTP => dUMP. dUTP + H2O <=> dUMP + Diphosphate (R02100, EC 3.6.1.23). Catalysed by dUTP diphosphatase: dut (Thiosp_00616).
(4) dUMP => dTMP. dUMP + 5,10-Methylenetetrahydrofolate <=> Dihydrofolate + dTMP (R02101, EC 2.1.1.45). Catalysed by thymidylate synthase: thyA (Thiosp_01397).
(5) dTMP => dTDP. ATP + dTMP <=> ADP + dTDP (R02094, EC 2.7.4.9). Catalysed by dTMP kinase: tmk (Thiosp_03758).
(6) dTDP <=> dTTP. ATP + dTDP <=> ADP + dTTP (R02093, EC 2.7.4.6). Catalysed by nucleoside-diphosphate kinase: ndk.

[Guanine ribonucleotide biosynthesis, IMP => GDP,GTP (module M00050, complete in this genome)]
(1) IMP => Xanthosine 5'-phosphate. IMP + NAD+ + H2O <=> Xanthosine 5'-phosphate + NADH + H+ (R01130, EC 1.1.1.205). Catalysed by IMP dehydrogenase: guaB (Thiosp_01907).
(2) Xanthosine 5'-phosphate => GMP. ATP + Xanthosine 5'-phosphate + Ammonia <=> AMP + Diphosphate + GMP (R01230, EC 6.3.5.2). Catalysed by GMP synthase (glutamine-hydrolysing): guaA_1 (Thiosp_01906). Alternatively: ATP + Xanthosine 5'-phosphate + L-Glutamine + H2O <=> AMP + Diphosphate + GMP + L-Glutamate (R01231, EC 6.3.5.2). Catalysed by GMP synthase (glutamine-hydrolysing): guaA_1.
(3) GMP <=> GDP. ATP + GMP <=> ADP + GDP (R00332, EC 2.7.4.8). Catalysed by guanylate kinase: gmk (Thiosp_00602).
(4) GDP <=> GTP. ATP + GDP <=> ADP + GTP (R00330, EC 2.7.4.6). Catalysed by nucleoside-diphosphate kinase: ndk.

[Pyrimidine ribonucleotide biosynthesis, UMP => UDP/UTP,CDP/CTP (module M00052, complete in this genome)]
(1) UMP <=> UDP. ATP + UMP <=> ADP + UDP (R00158, EC 2.7.4.22). Catalysed by uridylate kinase: pyrH (Thiosp_00651).
(2) UDP <=> UTP. ATP + UDP <=> ADP + UTP (R00156, EC 2.7.4.6). Catalysed by nucleoside-diphosphate kinase: ndk.
(3) UTP => CTP. ATP + UTP + Ammonia <=> ADP + Orthophosphate + CTP (R00571, EC 6.3.4.2). Catalysed by CTP synthase: pyrG (Thiosp_02305). Alternatively: ATP + UTP + L-Glutamine + H2O <=> ADP + Orthophosphate + CTP + L-Glutamate (R00573, EC 6.3.4.2). Catalysed by CTP synthase: pyrG.
(4) CTP <=> CDP. ATP + CDP <=> ADP + CTP (R00570, EC 2.7.4.6). Catalysed by nucleoside-diphosphate kinase: ndk.

[Adenine ribonucleotide biosynthesis, IMP => ADP,ATP (module M00049, complete in this genome)]
(1) IMP => N6-(1,2-Dicarboxyethyl)-AMP. GTP + IMP + L-Aspartate <=> GDP + Orthophosphate + N6-(1,2-Dicarboxyethyl)-AMP (R01135, EC 6.3.4.4). Catalysed by adenylosuccinate synthase: purA (Thiosp_03771).
(2) N6-(1,2-Dicarboxyethyl)-AMP => AMP. N6-(1,2-Dicarboxyethyl)-AMP <=> Fumarate + AMP (R01083, EC 4.3.2.2). Catalysed by adenylosuccinate lyase: purB (Thiosp_01406).
(3) AMP <=> ADP. ATP + AMP <=> 2 ADP (R00127, EC 2.7.4.3). Catalysed by adenylate kinase: adk (Thiosp_00532).
(4) ADP <=> ATP. ATP + NDP <=> ADP + Nucleoside triphosphate (R00331, EC 2.7.4.6). Catalysed by nucleoside-diphosphate kinase: ndk.

[Adenine ribonucleotide degradation, AMP => Urate (module M00958, partly present)]
(1) AMP => IMP. Reaction R00181. No gene is listed for this step.
(2) IMP => Inosine. IMP + H2O <=> Inosine + Orthophosphate (R01126, EC 3.1.3.5, 3.1.3.-). Catalysed by 5'-nucleotidase: Thiosp_04464; 5'/3'-nucleotidase: surE (Thiosp_02313); 5'-nucleotidase / UDP-sugar diphosphatase: yfkN_1 (Thiosp_01715), yfkN_2 (Thiosp_02100), yfkN_4 (Thiosp_03247); GMP/IMP 5'-nucleotidase: yrfG (Thiosp_03550).
(3) From the substrate of step 1: AMP => Adenosine. AMP + H2O <=> Adenosine + Orthophosphate (R00183, EC 3.1.3.5). Catalysed by 5'-nucleotidase: Thiosp_04464; 5'/3'-nucleotidase: surE; 5'-nucleotidase / UDP-sugar diphosphatase: yfkN_1, yfkN_2, yfkN_4.
(4) Adenosine => Inosine. Adenosine + H2O <=> Inosine + Ammonia (R01560, EC 3.5.4.4). Catalysed by purine-nucleoside/S-methyl-5'-thioadenosine phosphorylase / adenosine deaminase: yfiH (Thiosp_00125).
(5) Inosine <=> Hypoxanthine. Inosine + Orthophosphate <=> Hypoxanthine + alpha-D-Ribose 1-phosphate (R01863, EC 2.4.2.1). Catalysed by purine-nucleoside/S-methyl-5'-thioadenosine phosphorylase / adenosine deaminase: yfiH.
(6) Hypoxanthine => Xanthine. Reaction R01768 or R01769. No gene is listed for this step.
(7) Xanthine => Urate. Reaction R02103 or R02107. No gene is listed for this step.

[Guanine ribonucleotide degradation, GMP => Urate (module M00959, partly present)]
(1) GMP => Guanosine. GMP + H2O <=> Guanosine + Orthophosphate (R01227, EC 3.1.3.5, 3.1.3.-). Catalysed by 5'-nucleotidase: Thiosp_04464; 5'/3'-nucleotidase: surE; 5'-nucleotidase / UDP-sugar diphosphatase: yfkN_1, yfkN_2, yfkN_4; GMP/IMP 5'-nucleotidase: yrfG.
(2) Guanosine <=> Guanine. Guanosine + Orthophosphate <=> Guanine + alpha-D-Ribose 1-phosphate (R02147, EC 2.4.2.1). Catalysed by purine-nucleoside/S-methyl-5'-thioadenosine phosphorylase / adenosine deaminase: yfiH.
(3) Guanine => Xanthine. Reaction R01676. No gene is listed for this step.
(4) Xanthine => Urate. Reaction R02103 or R02107. No gene is listed for this step.

[Further reactions]
- Hypoxanthine => IMP. IMP + Diphosphate <=> Hypoxanthine + 5-Phospho-alpha-D-ribose 1-diphosphate (R01132, EC 2.4.2.8). Catalysed by hypoxanthine phosphoribosyltransferase: hpt (Thiosp_00875).
- GMP => IMP. IMP + Ammonia + NADP+ <=> GMP + NADPH + H+ (R01134, EC 1.7.1.7). Catalysed by GMP reductase: guaC (Thiosp_00686).
- dGMP => Deoxyguanosine. dGMP + H2O <=> Deoxyguanosine + Orthophosphate (R01968, EC 3.1.3.5). Catalysed by 5'-nucleotidase: Thiosp_04464; 5'/3'-nucleotidase: surE; 5'-nucleotidase / UDP-sugar diphosphatase: yfkN_1, yfkN_2, yfkN_4.
- Guanine => GMP. GMP + Diphosphate <=> Guanine + 5-Phospho-alpha-D-ribose 1-diphosphate (R01229, EC 2.4.2.8). Catalysed by hypoxanthine phosphoribosyltransferase: hpt.
- dGMP <=> dGDP. ATP + dGMP <=> ADP + dGDP (R02090, EC 2.7.4.8). Catalysed by guanylate kinase: gmk.
- Uracil => UMP. UMP + Diphosphate <=> Uracil + 5-Phospho-alpha-D-ribose 1-diphosphate (R00966, EC 2.4.2.9). Catalysed by pyrimidine operon attenuation protein / uracil phosphoribosyltransferase: pyrR (Thiosp_04279).
- UMP => Uridine. UMP + H2O <=> Uridine + Orthophosphate (R00963, EC 3.1.3.5). Catalysed by 5'-nucleotidase: Thiosp_04464; 5'/3'-nucleotidase: surE; 5'-nucleotidase / UDP-sugar diphosphatase: yfkN_1, yfkN_2, yfkN_4.
- CMP => Cytidine. CMP + H2O <=> Cytidine + Orthophosphate (R00511, EC 3.1.3.5). Catalysed by 5'-nucleotidase: Thiosp_04464; 5'/3'-nucleotidase: surE; 5'-nucleotidase / UDP-sugar diphosphatase: yfkN_1, yfkN_2, yfkN_4.
- CMP <=> CDP. ATP + CMP <=> ADP + CDP (R00512, EC 2.7.4.25). Catalysed by CMP/dCMP kinase: cmk (Thiosp_01538).
- dUMP => dUDP. ATP + dUMP <=> ADP + dUDP (R02098, EC 2.7.4.9). Catalysed by dTMP kinase: tmk.
- dUMP => Deoxyuridine. dUMP + H2O <=> Deoxyuridine + Orthophosphate (R02102, EC 3.1.3.5). Catalysed by 5'-nucleotidase: Thiosp_04464; 5'/3'-nucleotidase: surE; 5'-nucleotidase / UDP-sugar diphosphatase: yfkN_1, yfkN_2, yfkN_4.
- dCMP => Deoxycytidine. dCMP + H2O <=> Deoxycytidine + Orthophosphate (R01664, EC 3.1.3.5). Catalysed by 5'-nucleotidase: Thiosp_04464; 5'/3'-nucleotidase: surE; 5'-nucleotidase / UDP-sugar diphosphatase: yfkN_1, yfkN_2, yfkN_4.
- dCMP <=> dCDP. ATP + dCMP <=> ADP + dCDP (R01665, EC 2.7.4.25). Catalysed by CMP/dCMP kinase: cmk.
- dCTP => dUTP. dCTP + H2O <=> dUTP + Ammonia (R02325, EC 3.5.4.13). Catalysed by dCTP deaminase: dcd (Thiosp_00701).
- dTMP => Thymidine. dTMP + H2O <=> Thymidine + Orthophosphate (R01569, EC 3.1.3.5). Catalysed by 5'-nucleotidase: Thiosp_04464; 5'/3'-nucleotidase: surE; 5'-nucleotidase / UDP-sugar diphosphatase: yfkN_1, yfkN_2, yfkN_4.
- dTTP => dTMP. dTTP + H2O <=> dTMP + Diphosphate (R11323, EC 3.6.1.9, 3.6.1.-). Catalysed by nucleoside triphosphate diphosphatase: mazG (Thiosp_00105); nucleoside triphosphate pyrophosphatase: yhdE (Thiosp_01818).
- Adenosine <=> Adenine. Adenosine + Orthophosphate <=> Adenine + alpha-D-Ribose 1-phosphate (R01561, EC 2.4.2.1). Catalysed by purine-nucleoside/S-methyl-5'-thioadenosine phosphorylase / adenosine deaminase: yfiH.
- Xanthine => Xanthosine 5'-phosphate. Xanthosine 5'-phosphate + Diphosphate <=> Xanthine + 5-Phospho-alpha-D-ribose 1-diphosphate (R02142, EC 2.4.2.8). Catalysed by hypoxanthine phosphoribosyltransferase: hpt.
- Xanthosine 5'-phosphate => Xanthosine. Xanthosine 5'-phosphate + H2O <=> Xanthosine + Orthophosphate (R02719, EC 3.1.3.5). Catalysed by 5'-nucleotidase: Thiosp_04464; 5'/3'-nucleotidase: surE; 5'-nucleotidase / UDP-sugar diphosphatase: yfkN_1, yfkN_2, yfkN_4.
- ATP => AMP. ATP + H2O <=> AMP + Diphosphate (R00087, EC 3.6.1.9). Catalysed by nucleoside triphosphate diphosphatase: mazG.
- ATP => dATP. ATP + Formate <=> dATP + CO2 + H2O (R11634, EC 1.1.98.6). Catalysed by ribonucleoside-triphosphate reductase (formate): nrdD (Thiosp_00351).
- GTP => GMP. GTP + H2O <=> GMP + Diphosphate (R00426, EC 3.6.1.9). Catalysed by nucleoside triphosphate diphosphatase: mazG.
- GTP => dGTP. GTP + Formate <=> dGTP + CO2 + H2O (R11633, EC 1.1.98.6). Catalysed by ribonucleoside-triphosphate reductase (formate): nrdD.
- UTP => UMP. UTP + H2O <=> UMP + Diphosphate (R00662, EC 3.6.1.9, 3.6.1.-). Catalysed by nucleoside triphosphate diphosphatase: mazG; nucleoside triphosphate pyrophosphatase: yhdE.
- UTP => dUTP. UTP + Formate <=> dUTP + CO2 + H2O (R11635, EC 1.1.98.6). Catalysed by ribonucleoside-triphosphate reductase (formate): nrdD.
- CTP => CMP. CTP + H2O <=> CMP + Diphosphate (R00515, EC 3.6.1.9, 3.6.1.-). Catalysed by nucleoside triphosphate diphosphatase: mazG; nucleoside triphosphate pyrophosphatase: yhdE.
- CTP => dCTP. CTP + Formate <=> dCTP + CO2 + H2O (R11636, EC 1.1.98.6). Catalysed by ribonucleoside-triphosphate reductase (formate): nrdD.
- XTP => Xanthosine 5'-phosphate. XTP + H2O <=> Xanthosine 5'-phosphate + Diphosphate (R02720, EC 3.6.1.66). Catalysed by XTP/dITP diphosphohydrolase: rdgB (Thiosp_00606).
- dIDP <=> dITP. ATP + dIDP <=> ADP + dITP (R03530, EC 2.7.4.6). Catalysed by nucleoside-diphosphate kinase: ndk.
- dITP => 2'-Deoxyinosine 5'-phosphate. dITP + H2O <=> 2'-Deoxyinosine 5'-phosphate + Diphosphate (R03531, EC 3.6.1.66). Catalysed by XTP/dITP diphosphohydrolase: rdgB.
- 2'-Deoxyinosine 5'-phosphate => Deoxyinosine. 2'-Deoxyinosine 5'-phosphate + H2O <=> Deoxyinosine + Orthophosphate (R12958, EC 3.1.3.5). Catalysed by 5'-nucleotidase: Thiosp_04464; 5'/3'-nucleotidase: surE; 5'-nucleotidase / UDP-sugar diphosphatase: yfkN_1, yfkN_2, yfkN_4.
- IDP <=> ITP. ATP + IDP <=> ADP + ITP (R00722, EC 2.7.4.6). Catalysed by nucleoside-diphosphate kinase: ndk.
- dAMP <=> dADP. ATP + dAMP <=> ADP + dADP (R01547, EC 2.7.4.3). Catalysed by adenylate kinase: adk.
- dAMP => Deoxyadenosine. dAMP + H2O <=> Deoxyadenosine + Orthophosphate (R02088, EC 3.1.3.5). Catalysed by 5'-nucleotidase: Thiosp_04464; 5'/3'-nucleotidase: surE; 5'-nucleotidase / UDP-sugar diphosphatase: yfkN_1, yfkN_2, yfkN_4.

[Modules complete in this genome]
- Adenine ribonucleotide biosynthesis, IMP => ADP,ATP (M00049)
- Guanine ribonucleotide biosynthesis, IMP => GDP,GTP (M00050)
- Pyrimidine ribonucleotide biosynthesis, UMP => UDP/UTP,CDP/CTP (M00052)
- Deoxyribonucleotide biosynthesis, ADP/GDP/CDP/UDP => dATP/dGTP/dCTP/dUTP (M00053)
- Pyrimidine deoxyribonucleotide biosynthesis, UDP => dTTP (M00938)
